One subsystem of KBase model GCF_000165715.2, a genome-scale metabolic model of Rubinisphaera brasiliensis DSM 5305: 4 reactions and 4 genes.
The model file names no subsystems; reactions are grouped by the subsystem or pathway that their identifiers have in BiGG, VMH, KEGG or MetaCyc, so a group may be only a fragment of its pathway.

1. Sucrose 6-phosphate fructohydrolase, EC 3.2.1.26
   H2O + 6-Phosphosucrose <=> D-glucose-6-phosphate + D-Fructose  (cytosol)
   Genes: PLABR_RS06945
   KEGG R03921

2. sucrose:phosphate alpha-D-glucosyltransferase, EC 2.4.1.7
   Phosphate + Sucrose <=> D-Fructose + Glucose-1-phosphate  (cytosol)
   Genes: PLABR_RS00040
   KEGG R06034

3. ATP:alpha-D-glucose-1-phosphate adenylyltransferase, EC 2.7.7.27
   ATP + Glucose-1-phosphate <=> PPi + ADPglucose  (cytosol)
   Genes: PLABR_RS00635 and PLABR_RS11250
   KEGG R00948

4. UDPglucose:D-fructose-6-phosphate 2-alpha-D-glucosyltransferase, EC 2.4.1.14
   UDP + 6-Phosphosucrose => UDP-glucose + D-fructose-6-phosphate  (cytosol)
   KEGG R06073

Subsystem: Starch and sucrose metabolism